# Cardiolipin Biosynthesis CL(15:0/15:0/a-15:0/23:0) (SMP0278878)

Organism: Mus musculus
Category: Metabolite Pathway / Metabolic

## Description
Cardiolipin (CL) is an important component of the inner mitochondrial membrane where it constitutes about 20% of the total lipid composition. It is essential for the optimal function of numerous enzymes that are involved in mitochondrial energy metabolism (Wikipedia). Cardiolipin biosynthesis occurs mainly in the mitochondria, but there also exists an alternative synthesis route for CDP-diacylglycerol that takes place in the endoplasmic reticulum. This second route may supplement this pathway. All membrane-localized enzymes are coloured dark green in the image. First, dihydroxyacetone phosphate (or glycerone phosphate) from glycolysis is used by the cytosolic enzyme glycerol-3-phosphate dehydrogenase [NAD(+)] to synthesize sn-glycerol 3-phosphate. Second, the mitochondrial outer membrane enzyme glycerol-3-phosphate acyltransferase esterifies an acyl-group to the sn-1 position of sn-glycerol 3-phosphate to form 1-acyl-sn-glycerol 3-phosphate (lysophosphatidic acid or LPA). Third, the enzyme 1-acyl-sn-glycerol-3-phosphate acyltransferase converts LPA into phosphatidic acid (PA or 1,2-diacyl-sn-glycerol 3-phosphate) by esterifying an acyl-group to the sn-2 position of the glycerol backbone. PA is then transferred to the inner mitochondrial membrane to continue cardiolipin synthesis. Fourth, magnesium-dependent phosphatidate cytidylyltransferase catalyzes the conversion of PA into CDP-diacylglycerol. Fifth, CDP-diacylglycerol--glycerol-3-phosphate 3-phosphatidyltransferase synthesizes phosphatidylglycerophosphate (PGP). Sixth, phosphatidylglycerophosphatase and protein-tyrosine phosphatase dephosphorylates PGP to form phosphatidylglycerol (PG). Last, cardiolipin synthase catalyzes the synthesis of cardiolipin by transferring a phosphatidyl group from a second CDP-diacylglycerol to PG. It requires a divalent metal cation cofactor.

## References
PMID 3027100, PMID 3755721, PMID 3015943, PMID 1721057, PMID 16682971, PMID 16141072